Phosphatidylethanolamine Biosynthesis PE(22:4(7Z,10Z,13Z,16Z)/14:1(9Z)) (SMP0167081)

Organism: Rattus norvegicus
Category: Metabolite Pathway / Metabolic
Propagated by homology from SMP0015723

Description:
Phosphatidylethanolamines (PE) are a class of phospholipids that incorporate a phosphoric acid headgroup into a diacylglycerol backbone. They are the second most abundant phospholipid in eukaryotic cell membranes, and contrary to phosphatidylcholine, it is concentrated with phosphatidylserine in the cell membrane's inner leaflet. In Homo sapiens, there exist two phosphatidylethanolamine biosynthesis pathways. In the visualization, all enzymes that are dark green in colour are membrane-localized. The first pathway synthesizes phosphatidylethanolamine from ethanolamine via the Kennedy pathway. First, the cytosol-localized enzyme choline/ethanolamine kinase catalyzes the conversion of choline into phosphocholine. Second, choline-phosphate cytidylyltransferase, localized to the endoplasmic reticulum membrane, catalyzes the conversion of phosphocholine to CDP-choline. Last, choline/ethanolaminephosphotransferase catalyzes phosphatidylcholine biosynthesis from CDP-choline. It requires either magnesium or manganese ions as cofactors. Phosphatidylethanolamine is also synthesized from phosphatidylserine at the mitochondrial inner membrane by phosphatidylserine decarboxylase. Phosphatidylserine, itself, is synthesized using a base-exchange reaction with phosphatidylcholine. This reaction is catalyzed by phosphatidylserine synthase which is located in the endoplasmic reticulum membrane.

References:
PMID 15057822, PMID 15632090, PMID 22673903